One subsystem of ArabidopsisCoreModel (emilpaulitz/PCM), a genome-scale metabolic model of Arabidopsis thaliana: 4 reactions and 10 genes.

1. phospholipase D, EC 3.1.4.4
   H2O [cytosol] + [GP0101] PC(16:0/18:2(9Z,12Z)) [outerChloroplastEnvelopeMembrane] -> H+ [cytosol] + Choline [cytosol] + [GP1001] PA(16:0/18:2(9Z,12Z)), eukaryotic [outerChloroplastEnvelopeMembrane]
   Genes: PLDALPHA2 or PLDBETA1 or PLDP2 or PLDALPHA1 or PLDP1 or PLDBETA2 or PLDGAMMA2 or PLDGAMMA3 or PLDGAMMA1 or PLDALPHA3

2. phospholipase D, EC 3.1.4.4
   H2O [cytosol] + [GP0101] PC(18:1(9Z)_18:2(9Z,12Z)) [outerChloroplastEnvelopeMembrane] -> H+ [cytosol] + Choline [cytosol] + [GP1001] PA(18:1(9Z)_18:2(9Z,12Z)) [outerChloroplastEnvelopeMembrane]
   Genes: PLDALPHA2 or PLDBETA1 or PLDP2 or PLDALPHA1 or PLDP1 or PLDBETA2 or PLDGAMMA2 or PLDGAMMA3 or PLDGAMMA1 or PLDALPHA3

3. phospholipase D, EC 3.1.4.4
   H2O [cytosol] + [GP0101] PC(18:2(9Z,12Z)/18:2(9Z,12Z)) [outerChloroplastEnvelopeMembrane] -> H+ [cytosol] + Choline [cytosol] + [GP1001] PA(18:2(9Z,12Z)/18:2(9Z,12Z)) [outerChloroplastEnvelopeMembrane]
   Genes: PLDALPHA2 or PLDBETA1 or PLDP2 or PLDALPHA1 or PLDP1 or PLDBETA2 or PLDGAMMA2 or PLDGAMMA3 or PLDGAMMA1 or PLDALPHA3

4. sn-glycerol-3-phosphate:NADP+ 2-oxidoreductase, EC 1.1.1.94
   NADP+ + sn-Glycerol 3-phosphate -> H+ + Dihydroxyacetone phosphate + NADPH  (chloroplast)
   Note: Evidence and GPR from Uniprot or BRENDA

Genes: PLDALPHA2, PLDBETA1, PLDP2, PLDALPHA1, PLDP1, PLDBETA2, PLDGAMMA2, PLDGAMMA3, PLDGAMMA1, PLDALPHA3

Subsystem: glycerophospholipid metabolism